Drug metabolism - other enzymes in Mycobacterium tuberculosis K
Subsystem of 1249615.4 (emmamglass/PATHGENN), a genome-scale metabolic model of Mycobacterium tuberculosis K. It holds 5 reactions and 7 genes.
The model file names no subsystems; reactions are grouped by the subsystem or pathway that their identifiers have in BiGG, VMH, KEGG or MetaCyc, so a group may be only a fragment of its pathway.
Identifiers like dau:Daud_2046 are KEGG genes, often of other species, which seem to stand in for this genome's matching genes.

reaction | equation | compartment | EC | gene rule | PMID
rxn11749_c: 5'-deoxy-5-fluorocytidine aminohydrolase | 5'-Deoxy-5-fluorocytidine + H2O + H+ <-> Doxifluridine + NH3 | cytosol | 3.5.4.5 | dau:Daud_2046 | -
rxn11766_c: 6-Methylthiopurine 5'-Monophosphate Ribonucleotide:Diphosphate Phospho-D-Ribosyltransferase | 6-Methylmercaptopurine + PRPP <-> 6-Methylthioinosine-5'-monophosphate + PPi + H+ | cytosol | 2.4.2.8 | mxe:MYXE_04530 | -
rxn11765_c: 6-Thioinosine 5'-Monophosphate:Diphosphate Phospho-D-Ribosyltransferase | Mercaptopurine + PRPP <-> 6-Thioinosine 5'-monophosphate + PPi + H+ | cytosol | 2.4.2.8 | mxe:MYXE_04530 | -
rxn11768_c: 6-thioinosine 5'-monophosphate:NAD+ oxidoreductase | 6-Thioinosine 5'-monophosphate + H2O + NAD <-> 6-Thioxanthine 5'-monophosphate + NADH + H+ | cytosol | 1.1.1.205 | pth:PTH_0801 or cag:Cagg_3391 or mtu:Rv1843c or dun:FDZ78_11350 or mfv:Mfer_0194 | -
rxn11773_c: 6-Thioguanosine Monophosphate:Diphosphate Phospho-D-Ribosyltransferase | Thioguanine + PRPP <-> 6-Thioguanosine monophosphate + PPi + H+ | cytosol | 2.4.2.8 | mxe:MYXE_04530 | -

Genes: pth:PTH_0801, cag:Cagg_3391, mtu:Rv1843c, dun:FDZ78_11350, mfv:Mfer_0194, dau:Daud_2046, mxe:MYXE_04530